filtered-Reactions.tbl (DriesClose/Validation-PaRMMoSaHN): fatty acid beta-oxidation V (unsaturated, odd number, di-isomerase-dependent)
Organism: an organism or community that the file does not name
5 reactions and 1 gene.

1. acyl-CoA oxidase (octadecanoyl-CoA), peroxisomal (rxn09475_c0), EC 1.3.3.6
   H+ + O2 + strcoa → H2O2 + (2E)-Octadecenoyl-CoA  (cytosol)
   Genes: BPNJPA_01080

2. acyl-CoA oxidase (hexadecanoyl-CoA), peroxisomal (rxn09476_c0), EC 1.3.3.6
   O2 + Palmitoyl-CoA → H2O2 + (2E)-Hexadecenoyl-CoA  (cytosol)
   Genes: BPNJPA_01080

3. acyl-CoA oxidase (rxn09477_c0), EC 1.3.3.6
   O2 + Myristoyl-CoA → H2O2 + (2E)-Tetradecenoyl-CoA  (cytosol)
   Genes: BPNJPA_01080

4. acyl-CoA oxidase (dodecanoyl-CoA), peroxisomal (rxn09478_c0), EC 1.3.3.6
   O2 + Lauroyl-CoA → H2O2 + (2E)-Dodecenoyl-CoA  (cytosol)
   Genes: BPNJPA_01080

5. acyl-CoA oxidase (decanoyl-CoA), peroxisomal (rxn09479_c0), EC 1.3.3.6
   O2 + Decanoyl-CoA → H2O2 + (2E)-Decenoyl-CoA  (cytosol)
   Genes: BPNJPA_01080